One subsystem of SRR9219852.asm1 (Gibbons-Lab/2021_microbiome_course_data), a genome-scale metabolic model of an organism or community that the file does not name: 7 reactions and 5 genes.
The model file names no subsystems; reactions are grouped by the subsystem or pathway that their identifiers have in BiGG, VMH, KEGG or MetaCyc, so a group may be only a fragment of its pathway.

1. Dihydrodipicolinate reductase (NADH) reversible, EC 1.3.1.26
   2,3-Dihydrodipicolinate + H+ + Nicotinamide adenine dinucleotide - reduced -> Nicotinamide adenine dinucleotide + 2,3,4,5-Tetrahydrodipicolinate  (cytosol)
   Genes: k141_82_207

2. L-2,3,4,5-tetrahydrodipicolinate N2-acetyltransferase, EC 2.3.1.-, 2.3.1.89
   Acetyl-CoA + H2O + 2,3,4,5-Tetrahydrodipicolinate <-> Coenzyme A + N-Acetyl-L-2-amino-6-oxopimelate  (cytosol)
   Genes: k141_66_8

3. E N-acetyl-L,L-diaminopimelate aminotransferase, EC 2.6.1.-
   L-Glutamate + N-Acetyl-L-2-amino-6-oxopimelate <-> 2-Oxoglutarate + N6-Acetyl-LL-2,6-diaminoheptanedioate  (cytosol)
   Genes: k141_18_174

4. AACT
   Acetyl-CoA + 2-Oxoglutarate + H2O + 2 H+ <-> Coenzyme A + 2 Hydroxybutane 1 2 4 tricarboxylate C7H7O7  (cytosol)
   Genes: k141_82_250

5. HCITI
   2 Hydroxybutane 1 2 4 tricarboxylate C7H7O7 <-> Homoisocitrate C7H7O7  (cytosol)

6. HICITD
   Homoisocitrate C7H7O7 + Nicotinamide adenine dinucleotide <-> 2 Oxoadipate + CO2 + 3 H+ + Nicotinamide adenine dinucleotide - reduced  (cytosol)
   Genes: k141_82_250

7. N-acetyl-L,L-diaminopimelate deacetylase, EC 3.5.1.47
   H2O + N6-Acetyl-LL-2,6-diaminoheptanedioate <-> LL-2,6-Diaminoheptanedioate + Acetate  (cytosol)
   Genes: k141_59_164

Subsystem: Lysine biosynthesis